One subsystem of AGORA 1.03 Lactobacillus acidophilus ATCC 4796, a genome-scale metabolic model of Lactobacillus acidophilus ATCC 4796: 7 reactions and 8 genes.

reaction | equation | compartment | EC | gene rule | PMID
5aizc decarboxylase | 5-amino-1-(5-phospho-D-ribosyl)imidazole-4-carboxylate + H+ => 5-amino-1-(5-phospho-D-ribosyl)imidazole + CO2 | cytosol | - | 525306.3.peg.88 and 525306.3.peg.89 | -
Adenosine Deaminase | Adenosine + H2O + H+ => Inosine + Ammonium | cytosol | 3.5.4.4 | 525306.3.peg.64 | -
adenosine hydrolase | Adenosine + H2O => Adenine + D-ribose | cytosol | 3.2.2.1, 3.2.2.7, 3.2.2.8 | 525306.3.peg.274 or 525306.3.peg.537 | -
R06605 (unclear reaction, KEGG) | 5-Hydroxy-2-oxo-4-ureido-2,5-dihydro-1H-imidazole-5-carboxylate + H+ => (R)-Allantoin + CO2 | cytosol | - | - | -
2-oxo-4-hydroxy-4-carboxy-5-ureidoimidazoline decarboxylase | 5-Hydroxy-2-oxo-4-ureido-2,5-dihydro-1H-imidazole-5-carboxylate + H+ => Allantoin + CO2 | cytosol | - | - | -
RE3352C | 5-Hydroxyisourate + H2O <=> Allantoin + CO2 | cytosol | - | - | -
xanthine phosphoribosyltransferase | 5-Phospho-alpha-D-ribose 1-diphosphate + Xanthine => Diphosphate + Xanthosine 5-phosphate | cytosol | 2.4.2.22, 2.4.2.8 | 525306.3.peg.1330 or 525306.3.peg.296 or 525306.3.peg.711 | -

Subsystem: Purine catabolism